Pantothenate and CoA biosynthesis in Homo sapiens
Subsystem of NCI_H226 (SysBioChalmers/EnzymeConstrained_humanModels), a genome-scale metabolic model of Homo sapiens. It holds 16 reactions and 11 genes.

1. HMR_4500, EC 2.7.8.-
   apo-[ACP] + CoA => [ACP] + H+ + PAP  (cytosol)
   Genes: AASDHPPT
   Evidence: PMID 12815048, 4561013

2. HMR_4715, EC 2.7.1.33, 2.7.1.34
   ATP + pantetheine => ADP + H+ + phosphopantetheine  (mitochondria)
   Genes: PANK3 or PANK2 or PANK1 or PANK4
   Evidence: PMID 13163064, 15105273, 15659606

3. HMR_4734, EC 2.7.7.3
   ATP + H+ + phosphopantetheine => dephospho-CoA + PPi  (mitochondria)
   Genes: COASY
   Evidence: PMID 11923312, 11994049, 13163064, 15893380

4. HMR_4058, EC 2.7.1.24
   ATP + dephospho-CoA => ADP + CoA + H+  (mitochondria)
   Genes: COASY
   Evidence: PMID 11923312, 11994049, 13163064, 15893380

5. HMR_4731, EC 2.7.1.33
   (R)-4-phosphopantothenoyl-cysteine + ADP + H+ <=> ATP + N-pantothenoylcysteine  (mitochondria)
   Genes: PANK3 or PANK2 or PANK1 or PANK4
   Evidence: PMID 10625688, 13630913, 15105273, 15659606, 16040613

6. HMR_4733, EC 4.1.1.36
   (R)-4-phosphopantothenoyl-cysteine + H+ => CO2 + phosphopantetheine  (mitochondria)
   Genes: PPCDC
   Evidence: PMID 11923312, 13630913, 15893380, 4459135, 6061681

7. HMR_7731, EC 3.1.3.2
   CoA + H2O => dephospho-CoA + Pi  (lysosome)
   Genes: ACP2

8. HMR_3871, EC 2.7.1.24
   ATP + dephospho-CoA => ADP + CoA + H+  (cytosol)
   Genes: COASY
   Evidence: PMID 11923312, 11994049, 13163064, 15893380

9. HMR_4714, EC 2.7.1.33, 2.7.1.34
   ATP + pantetheine => ADP + H+ + phosphopantetheine  (cytosol)
   Genes: PANK3 or PANK2 or PANK1 or PANK4
   Evidence: PMID 13163064, 15105273, 15659606

10. HMR_4727, EC 2.7.7.3
   ATP + H+ + phosphopantetheine <=> dephospho-CoA + PPi  (cytosol)
   Genes: COASY
   Evidence: PMID 11923312, 11994049, 13163064, 15893380

11. HMR_4716, EC 4.1.1.30
   H+ + N-pantothenoylcysteine => CO2 + pantetheine  (cytosol)
   Genes: GCDH
   Evidence: PMID 13163064

12. HMR_4717, EC 3.5.1.92
   H2O + pantetheine <=> cysteamine + pantothenate  (cytosol)
   Genes: VNN1
   Evidence: PMID 13163064

13. HMR_4718, EC 2.7.1.33
   ATP + pantothenate => ADP + D-4-phosphopantothenate + H+  (cytosol)
   Genes: PANK3 or PANK2 or PANK1 or PANK4
   Evidence: PMID 10625688, 11923312, 13630913, 15105273, 15659606, 15893380, 16040613, 17242360, 2995137, 2999132, 4337331, 7084227

14. HMR_4723, EC 6.3.2.5
   CTP + cysteine + D-4-phosphopantothenate => (R)-4-phosphopantothenoyl-cysteine + CMP + H+ + PPi  (cytosol)
   Genes: PPCS
   Evidence: PMID 11923312, 12906824, 15893380

15. HMR_4725, EC 4.1.1.36
   (R)-4-phosphopantothenoyl-cysteine + H+ => CO2 + phosphopantetheine  (cytosol)
   Genes: PPCDC
   Evidence: PMID 11923312, 13630913, 15893380, 4459135, 6061681

16. HMR_4730, EC 2.7.1.33
   (R)-4-phosphopantothenoyl-cysteine + ADP + H+ <=> ATP + N-pantothenoylcysteine  (cytosol)
   Genes: PANK3 or PANK2 or PANK1 or PANK4
   Evidence: PMID 10625688, 13630913, 15105273, 15659606, 16040613

Genes: COASY, AASDHPPT, PANK3, PANK2, PANK1, PANK4, GCDH, VNN1, PPCS, PPCDC, ACP2